filtered-Reactions.tbl (DriesClose/Validation-PaRMMoSaHN): aromatic biogenic amine degradation (bacteria)
Organism: an organism or community that the file does not name
43 reactions and 3 genes.

- H2O + NADP + 2,5-Dioxopentanoate <-> 2 H+ + 2-Oxoglutarate + NADPH in the cytosol. 2,5-dioxopentanoate:NADP+ 5-oxidoreductase (EC 1.2.1.3, 1.1.1.70), encoded by BCPNCO_19415. KEGG R00264; MetaNetX MNXR106443.
- H2O + NAD + Acetaldehyde -> 2 H+ + NADH + Acetate in the cytosol. Acetaldehyde:NAD+ oxidoreductase (EC 1.2.1.3, 1.1.1.70), encoded by BCPNCO_19415. KEGG R00710; MetaNetX MNXR95749.
- 2 H+ + NADH + beta-Alanine <-> H2O + NAD + 3-Aminopropanal in the cytosol. 3-aminopropanal:NAD+ oxidoreductase (EC 1.2.1.3, 1.1.1.70), encoded by BCPNCO_19415. KEGG R00904; MetaNetX MNXR95748.
- H2O + NAD + D-Glyceraldehyde -> 2 H+ + NADH + Glycerate in the cytosol. D-Glyceraldehyde:NAD+ oxidoreductase (EC 1.2.1.3, 1.1.1.70), encoded by BCPNCO_19415. KEGG R01752; MetaNetX MNXR100310.
- H2O + NADP + 4-Aminobutanal -> 2 H+ + NADPH + GABA in the cytosol. 4-Aminobutyraldehyde:NAD+ oxidoreductase (EC 1.2.1.3, 1.1.1.70), encoded by BCPNCO_19415. KEGG R01986; MetaNetX MNXR94991.
- H2O + O2 + Tryptamine -> H2O2 + NH3 + Indoleacetaldehyde in the cytosol. Tryptamine:oxygen oxidoreductase(deaminating)(flavin-containing) (EC 1.4.3.4, 1.4.3.9), encoded by BCPNCO_11130 or BCPNCO_11895. KEGG R02173; MetaNetX MNXR104952.
- H2O + NAD + Indoleacetaldehyde <-> 2 H+ + NADH + Indoleacetate in the cytosol. Indole-3-acetaldehyde:NAD+ oxidoreductase (EC 1.2.1.3, 1.1.1.70), encoded by BCPNCO_19415. KEGG R02678; MetaNetX MNXR95744.
- H2O + O2 + Tyramine -> H2O2 + NH3 + 4-Hydroxyphenylacetaldehyde in the cytosol. Tyramine:oxygen oxidoreductase(deaminating)(flavin-containing) (EC 1.4.3.4, 1.4.3.9), encoded by BCPNCO_11130 or BCPNCO_11895. KEGG R02382; MetaNetX MNXR104996.
- H2O + O2 + Aminoacetone -> H2O2 + NH3 + 2-Oxopropanal in the cytosol. Aminoacetone:oxygen oxidoreductase(deaminating)(flavin-containing) (EC 1.4.3.4, 1.4.3.9), encoded by BCPNCO_11130 or BCPNCO_11895. KEGG R02529; MetaNetX MNXR95149.
- H2O + NAD + 2-Oxopropanal -> 2 H+ + Pyruvate + NADH in the cytosol. ALDEHYDE DEHYDROGENASE (EC 1.2.1.3, 1.1.1.70), encoded by BCPNCO_19415.
- H2O + O2 + Arterenol -> H2O2 + NH3 + 3,4-Dihydroxymandelaldehyde in the cytosol. 4-[(1R)-2-Amino-1-hydroxyethyl]-1,2-benzenediol:oxygen oxidoreductase(deaminating)(flavin-containing) (EC 1.4.3.4, 1.4.3.9), encoded by BCPNCO_11130 or BCPNCO_11895. KEGG R02532; MetaNetX MNXR94988.
- H2O + NAD + 3,4-Dihydroxymandelaldehyde <-> 2 H+ + NADH + Dihydroxymandelic acid in the cytosol. 3,4-Dihydroxymandelaldehyde:NAD+ oxidoreductase (EC 1.2.1.3, 1.1.1.70), encoded by BCPNCO_19415. KEGG R04882; MetaNetX MNXR109188.
- H2O + NAD + 4-Aminobutanal -> 2 H+ + NADH + GABA in the cytosol. 4-aminobutanal:NAD+ 1-oxidoreductase (EC 1.2.1.3, 1.1.1.70), encoded by BCPNCO_19415. KEGG R02549; MetaNetX MNXR95191.
- H2O + O2 + Phenethylamine -> H2O2 + NH3 + alpha-Tolualdehyde in the cytosol. Phenethylamine:oxygen oxidoreductase (deaminating) (EC 1.4.3.4, 1.4.3.9), encoded by BCPNCO_11130 or BCPNCO_11895. KEGG R02613; MetaNetX MNXR102461.
- H2O + O2 + Serotonin -> H2O2 + NH3 + 5-Hydroxyindoleacetaldehyde in the cytosol. 5-Hydroxytryptamine:oxygen oxidoreductase(deaminating)(flavin-containing) (EC 1.4.3.4, 1.4.3.9), encoded by BCPNCO_11130 or BCPNCO_11895. KEGG R02908; MetaNetX MNXR95082.
- H2O + NAD + 5-Hydroxyindoleacetaldehyde <-> 2 H+ + NADH + 5-Hydroxyindoleacetate in the cytosol. 5-Hydroxyindoleacetaldehyde:NAD+ oxidoreductase (EC 1.2.1.3, 1.1.1.70), encoded by BCPNCO_19415. KEGG R04903; MetaNetX MNXR109205.
- H2O + O2 + L-Adrenaline -> H2O2 + 3,4-Dihydroxymandelaldehyde + Methanamine in the cytosol. 4-[(1R)-1-Hydroxy-2-(methylamino)ethyl]-1,2-benzenediol:oxygen oxidoreductase(deaminating)(flavin-containing) (EC 1.4.3.4, 1.4.3.9), encoded by BCPNCO_11130 or BCPNCO_11895. KEGG R02919; MetaNetX MNXR107825.
- H2O + NAD + 2-Propyn-1-al <-> 2 H+ + NADH + Propynoate in the cytosol. 2-Propyn-1-al:NAD+ oxidoreductase (EC 1.2.1.3, 1.1.1.70), encoded by BCPNCO_19415. KEGG R02940; MetaNetX MNXR107839.
- 2 H2O + NAD + Glucurone -> 3 H+ + NADH + D-Glucarate in the cytosol. D-Glucuronolactone:NAD+ oxidoreductase (EC 1.2.1.3, 1.1.1.70), encoded by BCPNCO_19415. KEGG R02957; MetaNetX MNXR95753.
- H2O + NAD + 4-Trimethylammoniobutanal <-> 2 H+ + NADH + gamma-butyrobetaine in the cytosol. 4-Trimethylammoniobutanal:NAD+ 1-oxidoreductase (EC 1.2.1.3, 1.1.1.70), encoded by BCPNCO_19415. KEGG R03283; MetaNetX MNXR108074.
- H2O + NAD + 3-Oxo-2-methylpropanoate <-> 2 H+ + NADH + Methylmalonate in the cytosol. (S)-Methylmalonate semialdehyde:NAD+ oxidoreductase (EC 1.2.1.3, 1.1.1.70), encoded by BCPNCO_19415.
- H2O + O2 + N-Acetylputrescine -> H2O2 + NH3 + N4-Acetylaminobutanal in the cytosol. N-Acetylputrescine:oxygen oxidoreductase(deaminating)(flavin-containing) (EC 1.4.3.4, 1.4.3.9), encoded by BCPNCO_11130 or BCPNCO_11895. KEGG R04025; MetaNetX MNXR95900.
- H2O + NAD + N4-Acetylaminobutanal <-> 2 H+ + NADH + 4-Acetamidobutanoate in the cytosol. N4-Acetylaminobutanal:NAD+ oxidoreductase (EC 1.2.1.3, 1.1.1.70), encoded by BCPNCO_19415. KEGG R05050; MetaNetX MNXR101805.
- H2O + NAD + Imidazole acetaldehyde <-> 2 H+ + NADH + 4-Imidazoleacetate in the cytosol. Imidazole acetaldehyde:NAD+ oxidoreductase (EC 1.2.1.3, 1.1.1.70), encoded by BCPNCO_19415. KEGG R04065; MetaNetX MNXR95745.
- H2O + O2 + Dopamine -> H2O2 + NH3 + Protocatechuatealdehyde in the cytosol. 4-(2-Aminoethyl)-1,2-benzenediol:oxygen oxidoreductase(deaminating)(flavin-containing) (EC 1.4.3.4, 1.4.3.9), encoded by BCPNCO_11130 or BCPNCO_11895. KEGG R04300; MetaNetX MNXR94989.
- H2O + NAD + Protocatechuatealdehyde <-> 2 H+ + NADH + Homoprotocatechuate in the cytosol. 3,4-Dihydroxyphenylacetaldehyde:NAD+ oxidoreductase (EC 1.2.1.3, 1.1.1.70), encoded by BCPNCO_19415. KEGG R03300; MetaNetX MNXR94831.
- H2O + NAD + 3alpha,7alpha-Dihydroxy-5beta-cholestan-26-al <-> 2 H+ + NADH + 3alpha,7alpha-Dihydroxy-5beta-cholestanate in the cytosol. 3alpha,7alpha-Dihydroxy-5beta-cholestan-26-al:NAD+ oxidoreductase (EC 1.2.1.3, 1.1.1.70), encoded by BCPNCO_19415. KEGG R04506; MetaNetX MNXR108934.
- H2O + O2 + 3-Methylhistamine -> H2O2 + NH3 + Methylimidazoleacetaldehyde in the cytosol. N-Methylhistamine:oxygen oxidoreductase (deaminating) (copper-containing) (EC 1.4.3.4, 1.4.3.9), encoded by BCPNCO_11130 or BCPNCO_11895. KEGG R04674; MetaNetX MNXR109037.
- H2O + O2 + 3-Methoxytyramine -> H2O2 + NH3 + 3-Methoxy-4-hydroxyphenylacetaldehyde in the cytosol. 3-Methoxytyramine:oxygen oxidoreductase (deaminating) (copper-containing) (EC 1.4.3.4, 1.4.3.9), encoded by BCPNCO_11130 or BCPNCO_11895. KEGG R04890; MetaNetX MNXR94931.
- H2O + O2 + L-Normetanephrine -> H2O2 + NH3 + 3-Methoxy-4-hydroxyphenylglycolaldehyde in the cytosol. L-Normetanephrine:oxygen oxidoreductase (deaminating) (copper-containing) (EC 1.4.3.4, 1.4.3.9), encoded by BCPNCO_11130 or BCPNCO_11895. KEGG R04893; MetaNetX MNXR109198.
- H2O + NAD + 3-Methoxy-4-hydroxyphenylglycolaldehyde <-> 2 H+ + NADH + Vanillylmandelic acid in the cytosol. 3-Methoxy-4-hydroxyphenylglycolaldehyde:NAD+ oxidoreductase (EC 1.2.1.3, 1.1.1.70), encoded by BCPNCO_19415. KEGG R04891; MetaNetX MNXR109196.
- H2O + O2 + L-Metanephrine -> H2O2 + Methanamine + 3-Methoxy-4-hydroxyphenylglycolaldehyde in the cytosol. L-Metanephrine:oxygen oxidoreductase (deaminating) (flavin-containing) (EC 1.4.3.4, 1.4.3.9), encoded by BCPNCO_11130 or BCPNCO_11895. KEGG R04894; MetaNetX MNXR109199.
- O2 + 3-Hydroxykynurenamine -> H2O2 + NH3 + Quinoline-4,8-diol in the cytosol. 3-Hydroxykynurenamine:oxygen oxidoreductase(deaminating)(flavin-containing) (EC 1.4.3.4, 1.4.3.9), encoded by BCPNCO_11130 or BCPNCO_11895. KEGG R04907; MetaNetX MNXR94907.
- O2 + 5-Hydroxykynurenamine -> H2O2 + NH3 + Quinoline-4,6-diol in the cytosol. 5-Hydroxykynurenamine:oxygen oxidoreductase(deaminating)(flavin-containing) (EC 1.4.3.4, 1.4.3.9), encoded by BCPNCO_11130 or BCPNCO_11895.
- H2O + NAD + 2-Chloroethanal <-> 2 H+ + NADH + Chloroacetic acid in the cytosol. Chloroacetaldehyde:NAD+ oxidoreductase (EC 1.2.1.3, 1.1.1.70), encoded by BCPNCO_19415. KEGG R05286; MetaNetX MNXR109457.
- H2O + NAD + Perillaldehyde <-> 2 H+ + NADH + Perillic acid in the cytosol. Aldehyde:NAD+ oxidoreductase (EC 1.2.1.3, 1.1.1.70), encoded by BCPNCO_19415. KEGG R06366; MetaNetX MNXR110183.
- H2O + NAD + octanal <-> 2 H+ + NADH + octanoate in the cytosol. 1-octanal dehydrogenase (NAD+) (EC 1.2.1.3, 1.1.1.70), encoded by BCPNCO_19415. MetaNetX MNXR95760.
- H2O + NAD + 1-Octanal <-> 2 H+ + NADH + octanoate in the cytosol. fatty aldehyde dehydrogenase (EC 1.2.1.3, 1.1.1.70), encoded by BCPNCO_19415.
- H2O + O2 + Didemethylcitalopram -> H2O2 + NH3 + Citalopram aldehyde in the cytosol. didemethylcitalopram:oxygen oxidoreductase(deaminating)(flavin-containing) (EC 1.4.3.4, 1.4.3.9), encoded by BCPNCO_11130 or BCPNCO_11895. KEGG R08348; MetaNetX MNXR97217.
- H2O + O2 + Citalopram -> H2O2 + Citalopram aldehyde + (CH3)2NH in the cytosol. Citalopram:oxygen oxidoreductase(deaminating)(flavin-containing) (EC 1.4.3.4, 1.4.3.9), encoded by BCPNCO_11130 or BCPNCO_11895. KEGG R08346; MetaNetX MNXR111897.
- H2O + O2 + Demethylcitalopram -> H2O2 + Methanamine + Citalopram aldehyde in the cytosol. Demethylcitalopram:oxygen oxidoreductase(deaminating)(flavin-containing) (EC 1.4.3.4, 1.4.3.9), encoded by BCPNCO_11130 or BCPNCO_11895. KEGG R08347; MetaNetX MNXR111898.
- H2O + NADP + Acetaldehyde -> 2 H+ + NADPH + Acetate in the cytosol. aldehyde dehydrogenase, putative / antiquitin, putative (EC 1.2.1.3, 1.1.1.70), encoded by BCPNCO_19415.
- H2O + NAD + 3-Butyn-1-al <-> 2 H+ + NADH + 3-Butynoate in the cytosol. 3-Butyn-1-al:NAD+ oxidoreductase (EC 1.2.1.3, 1.1.1.70), encoded by BCPNCO_19415.

Genes: BCPNCO_19415, BCPNCO_11130, BCPNCO_11895